gapfilled (petemeng/metagenomics-best-practices): Anaplerotic Reactions
Organism: an organism or community that the file does not name
5 reactions and 4 genes.
The model file names no subsystems; reactions are grouped by the subsystem or pathway that their identifiers have in BiGG, VMH, KEGG or MetaCyc, so a group may be only a fragment of its pathway.

1. Malic enzyme (NAD) (ME1), EC 1.1.1.38, 1.1.1.39
   L-Malate + NAD+ => CO2 + NADH + Pyruvate  (cytosol)
   Genes: SGB_002__k141_23338_40

2. Malic enzyme (NADP) (ME2), EC 1.1.1.40
   L-Malate + NADP+ => CO2 + NADPH + Pyruvate  (cytosol)
   Genes: SGB_002__k141_23338_40

3. Inorganic diphosphatase (PPA), EC 3.6.1.1
   H2O + Diphosphate => H+ + 2 Phosphate  (cytosol)
   Genes: SGB_002__k141_22184_5 or SGB_002__k141_33607_15

4. Inorganic triphosphatase (PPA2), EC 3.6.1.25
   H2O + Inorganic triphosphate => H+ + Phosphate + Diphosphate  (cytosol)
   Genes: SGB_002__k141_22184_5 or SGB_002__k141_33607_15

5. Phosphoenolpyruvate carboxylase (PPC), EC 4.1.1.31
   CO2 + H2O + Phosphoenolpyruvate => H+ + Oxaloacetate + Phosphate  (cytosol)
   Genes: SGB_002__k141_21507_121

Genes: SGB_002__k141_23338_40, SGB_002__k141_22184_5, SGB_002__k141_33607_15, SGB_002__k141_21507_121